Biotin metabolism - Acinetobacter sp. ASP199
KEGG pathway acaq00780
Organism: Acinetobacter sp. ASP199 (Prokaryotes > Bacteria > other Gammaproteobacteria > Acinetobacter)
Genes are placed on KEGG's reference pathway by orthology. The organism may not use every step.
Only part of this genome's gene assignments is listed here.
Class: Metabolism > Metabolism of cofactors and vitamins

[Reactions]
Malonyl-[acp] methyl ester => 3-Ketoglutaryl-[acp] methyl ester. Malonyl-[acp] methyl ester + Malonyl-[acyl-carrier protein] <=> 3-Ketoglutaryl-[acp] methyl ester + CO2 + Acyl-carrier protein (R10115, EC 2.3.1.41). Catalysed by 3-oxoacyl-[acyl-carrier-protein] synthase I: IHE35_03190.
Glutaryl-[acp] methyl ester => 3-Ketopimeloyl-[acp] methyl ester. Glutaryl-[acp] methyl ester + Malonyl-[acyl-carrier protein] <=> 3-Ketopimeloyl-[acp] methyl ester + CO2 + Acyl-carrier protein (R10119, EC 2.3.1.41). Catalysed by 3-oxoacyl-[acyl-carrier-protein] synthase I: IHE35_03190.
Dethiobiotin => Biotin. Dethiobiotin + Sulfur donor + 2 S-Adenosyl-L-methionine + 2 e- + 2 H+ <=> Biotin + 2 L-Methionine + 2 5'-Deoxyadenosine (R01078, EC 2.8.1.6). Catalysed by biotin synthase: bioB (IHE35_03475).
